AGORA2 Bifidobacterium breve MCC 1094: Ubiquinone and other terpenoid-quinone biosynthesis
Organism: Bifidobacterium breve MCC 1094
18 reactions.

1. Chorismate pyruvate lyase, EC 4.1.3.40
   chorismate -> 4-hydroxybenzoate + Pyruvate  (cytosol)
   MetaNetX MNXR1161

2. Hydroxybenzoate octaprenyltransferase, EC 2.5.1.39
   4-hydroxybenzoate + all-trans-Octaprenyl diphosphate -> 3-Octaprenyl-4-hydroxybenzoate + Diphosphate  (cytosol)
   MetaNetX MNXR55621

3. Octaprenyl-hydroxybenzoate decarboxylase, EC 4.1.1.-
   3-Octaprenyl-4-hydroxybenzoate + H+ -> 2-Octaprenylphenol + CO2  (cytosol)
   MetaNetX MNXR3978

4. 2-Octaprenylphenol hydroxylase (anaerobic)
   2-Octaprenylphenol + 2 ATP + 3 H2O + NAD+ -> 2-Octaprenyl-6-hydroxyphenol + 2 ADP + 3 H+ + NADH + 2 phosphate  (cytosol)
   MetaNetX MNXR3981

5. 2-octaprenyl-6-hydroxyphenol methylase, EC 2.1.1.222, 2.1.1.64
   2-Octaprenyl-6-hydroxyphenol + S-Adenosyl-L-methionine -> 2-Octaprenyl-6-methoxyphenol + S-Adenosyl-L-homocysteine + H+  (cytosol)
   MetaNetX MNXR3953

6. 2-octaprenyl-6-methoxyphenol hydroxylase (anaerobic), EC 1.14.13.-
   2-Octaprenyl-6-methoxyphenol + 2 ATP + 3 H2O + NAD+ -> 2-Octaprenyl-6-methoxy-1,4-benzoquinol + 2 ADP + 3 H+ + NADH + 2 phosphate  (cytosol)

7. 2-Octaprenyl-6-methoxy-benzoquinol methylase, EC 2.1.1.201
   2-Octaprenyl-6-methoxy-1,4-benzoquinol + S-Adenosyl-L-methionine -> 2-Octaprenyl-3-methyl-6-methoxy- 1,4-benzoquinol + S-Adenosyl-L-homocysteine + H+  (cytosol)
   MetaNetX MNXR69584

8. 2-Octaprenyl-3-methyl-6-methoxy-1,4-benzoquinol hydroxylase (anaerobic), EC 1.14.13.-
   2-Octaprenyl-3-methyl-6-methoxy- 1,4-benzoquinol + 2 ATP + 3 H2O + NAD+ -> 2-Octaprenyl-3-methyl-5-hydroxy-6-methoxy-1,4-benzoquinol + 2 ADP + 3 H+ + NADH + 2 phosphate  (cytosol)
   MetaNetX MNXR69587

9. 3-Dimethylubiquinonol 3-methyltransferase, EC 2.1.1.64
   2-Octaprenyl-3-methyl-5-hydroxy-6-methoxy-1,4-benzoquinol + S-Adenosyl-L-methionine -> S-Adenosyl-L-homocysteine + H+ + Ubiquinol-8  (cytosol)
   MetaNetX MNXR1632

10. S-adenosylmethione:2-demthylmenaquinone methyltransferase (menaquinone 7), reversed, EC 2.1.1.163
   S-Adenosyl-L-homocysteine + H+ + Menaquinone 7 -> 2-Demethylmenaquinone 7 + S-Adenosyl-L-methionine  (cytosol)
   MetaNetX MNXR81103

11. 1,4-dihydroxy-2-naphthoate polyprenyltransferase, EC 2.5.1.74
   2-Demethylmenaquinone 7 + CO2 + NADH + Diphosphate -> 1,4-Dihydroxy-2-naphthoate + all-trans-Heptaprenyl diphosphate + NAD+  (cytosol)
   MetaNetX MNXR79883

12. 1,4-dihydroxy-2-naphthoate octaprenyltransferase, EC 2.5.1.74
   1,4-Dihydroxy-2-naphthoate + H+ + all-trans-Octaprenyl diphosphate -> 2-Demethylmenaquinol 8 + CO2 + Diphosphate  (cytosol)
   MetaNetX MNXR55224

13. S-adenosylmethione:2-demthylmenaquinole methyltransferase (menaquinone 8), EC 2.1.1.163
   2-Demethylmenaquinol 8 + S-Adenosyl-L-methionine -> S-Adenosyl-L-homocysteine + H+ + Menaquinol 8  (cytosol)
   MetaNetX MNXR710

14. 2 succinyl 6 hydroxy 2 4 cyclohexadiene 1 carboxylate synthase, EC 4.2.99.20, 2.2.1.9
   2-Oxoglutarate + H+ + Isochorismate <-> 2-Succinyl-6-hydroxy-2,4-cyclohexadiene-1-carboxylate + CO2 + Pyruvate  (cytosol)
   MetaNetX MNXR27537

15. O-succinylbenzoate-CoA synthase, EC 4.2.1.-
   2-Succinyl-6-hydroxy-2,4-cyclohexadiene-1-carboxylate -> H2O + o-Succinylbenzoate  (cytosol)
   MetaNetX MNXR4945

16. o-succinylbenzoate-CoA ligase, EC 6.2.1.26
   ATP + CoA + o-Succinylbenzoate -> AMP + Diphosphate + O-Succinylbenzoyl-CoA  (cytosol)
   MetaNetX MNXR4944

17. naphthoate synthase, EC 4.1.3.36
   O-Succinylbenzoyl-CoA -> CoA + 1,4-Dihydroxy-2-naphthoate  (cytosol)
   MetaNetX MNXR3857

18. isochorismate synthase, EC 5.4.99.6
   chorismate <-> Isochorismate  (cytosol)
   MetaNetX MNXR3070